One subsystem of AGORA2 Staphylococcus aureus M1277, a genome-scale metabolic model of Staphylococcus aureus M1277, version 2.01: 5 reactions and 3 genes.

1. beta-fructofuranosidase, EC 3.2.1.26
   Water + Sucrose 6-phosphate => D-Fructose + D-Glucose 6-phosphate  (cytosol)

2. Alpha-Glucosidase, EC 3.2.1.20
   Water + Maltose => 2 D-glucose  (cytosol)
   Genes: U7K_RS08835

3. maltose-6-phosphate hydrolase, EC 3.2.1.122
   Water + Maltose 6-phosphate => D-Glucose 6-phosphate + D-glucose  (cytosol)

4. maltose O-acetyltransferase, EC 2.3.1.79
   Acetyl-CoA + Maltose <=> Acetyl-maltose + Coenzyme A  (cytosol)
   Genes: U7K_RS14220

5. trehalose-6-phosphate hydrolase, EC 3.2.1.93
   Water + alpha,alpha-Trehalose 6-phosphate => D-Glucose 6-phosphate + D-glucose  (cytosol)
   Genes: U7K_RS17145

Genes: U7K_RS08835, U7K_RS14220, U7K_RS17145

Subsystem: Starch and sucrose metabolism